Pathway: Nucleotide metabolism - Miscanthus floridulus
KEGG pathway mflo01232
Organism: Miscanthus floridulus (Eukaryotes > Plants > Monocots > Grass family)
The steps and any description are KEGG's general ones. This genome's genes are matched to them by orthology.
Class: Pathway map

Deoxyribonucleotide biosynthesis, ADP/GDP/CDP/UDP => dATP/dGTP/dCTP/dUTP (module M00053, complete in this genome)
1) ADP => dADP. dADP + Thioredoxin disulfide + H2O <=> Thioredoxin + ADP (R02017, EC 1.17.4.1). Catalysed by ribonucleoside-diphosphate reductase subunit M1: 136475146, 136520108, 136527263; ribonucleoside-diphosphate reductase subunit M2: 136497493, 136520748, 136520996, 136527985.
2) dADP <=> dATP. ATP + dADP <=> ADP + dATP (R01137, EC 2.7.4.6). Catalysed by nucleoside-diphosphate kinase: 136504557, 136504847, 136505514, 136505538, 136505566, 136508023, 136508160, 136512185, 136533756, 136533761, 136540261.
3) New starting compound: GDP => dGDP. dGDP + Thioredoxin disulfide + H2O <=> GDP + Thioredoxin (R02019, EC 1.17.4.1). Catalysed by ribonucleoside-diphosphate reductase subunit M1: 136475146, 136520108, 136527263; ribonucleoside-diphosphate reductase subunit M2: 136497493, 136520748, 136520996, 136527985.
4) dGDP <=> dGTP. ATP + dGDP <=> ADP + dGTP (R01857, EC 2.7.4.6). Catalysed by nucleoside-diphosphate kinase: 136504557, 136504847, 136505514, 136505538, 136505566, 136508023, 136508160, 136512185, 136533756, 136533761, 136540261.
5) New starting compound: CDP => dCDP. dCDP + Thioredoxin disulfide + H2O <=> Thioredoxin + CDP (R02024, EC 1.17.4.1). Catalysed by ribonucleoside-diphosphate reductase subunit M1: 136475146, 136520108, 136527263; ribonucleoside-diphosphate reductase subunit M2: 136497493, 136520748, 136520996, 136527985.
6) dCDP <=> dCTP. ATP + dCDP <=> ADP + dCTP (R02326, EC 2.7.4.6). Catalysed by nucleoside-diphosphate kinase: 136504557, 136504847, 136505514, 136505538, 136505566, 136508023, 136508160, 136512185, 136533756, 136533761, 136540261.
7) New starting compound: UDP <=> dUDP. dUDP + Thioredoxin disulfide + H2O <=> Thioredoxin + UDP (R02018, EC 1.17.4.1). Catalysed by ribonucleoside-diphosphate reductase subunit M1: 136475146, 136520108, 136527263; ribonucleoside-diphosphate reductase subunit M2: 136497493, 136520748, 136520996, 136527985.
8) dUDP <=> dUTP. ATP + dUDP <=> ADP + dUTP (R02331, EC 2.7.4.6). Catalysed by nucleoside-diphosphate kinase: 136504557, 136504847, 136505514, 136505538, 136505566, 136508023, 136508160, 136512185, 136533756, 136533761, 136540261.

Pyrimidine deoxyribonucleotide biosynthesis, UDP => dTTP (module M00938, complete in this genome)
1) UDP <=> dUDP. Reaction R02018 (136475146, 136520108, 136527263, 136497493, 136520748, 136520996, 136527985), as in step 7 of module M00053.
2) dUDP <=> dUTP. Reaction R02331 (136504557, 136504847, 136505514, 136505538, 136505566, 136508023, 136508160, 136512185, 136533756, 136533761, 136540261), as in step 8 of module M00053.
3) dUTP => dUMP. dUTP + H2O <=> dUMP + Diphosphate (R02100, EC 3.6.1.23). Catalysed by dUTP diphosphatase: 136452207, 136473377, 136473458, 136538456.
4) dUMP => dTMP. dUMP + 5,10-Methylenetetrahydrofolate <=> Dihydrofolate + dTMP (R02101, EC 2.1.1.45). Catalysed by dihydrofolate reductase / thymidylate synthase: 136481906, 136483752, 136484999, 136486805, 136505104, 136508437, 136508568.
5) dTMP => dTDP. ATP + dTMP <=> ADP + dTDP (R02094, EC 2.7.4.9). Catalysed by dTMP kinase: 136547335, 136547353, 136552810.
6) dTDP <=> dTTP. ATP + dTDP <=> ADP + dTTP (R02093, EC 2.7.4.6). Catalysed by nucleoside-diphosphate kinase: 136504557, 136504847, 136505514, 136505538, 136505566, 136508023, 136508160, 136512185, 136533756, 136533761, 136540261.

Guanine ribonucleotide biosynthesis, IMP => GDP,GTP (module M00050, complete in this genome)
1) IMP => Xanthosine 5'-phosphate. IMP + NAD+ + H2O <=> Xanthosine 5'-phosphate + NADH + H+ (R01130, EC 1.1.1.205). Catalysed by IMP dehydrogenase: 136477655, 136478010, 136517073, 136537901.
2) Xanthosine 5'-phosphate => GMP. ATP + Xanthosine 5'-phosphate + Ammonia <=> AMP + Diphosphate + GMP (R01230, EC 6.3.5.2). Catalysed by GMP synthase (glutamine-hydrolysing): 136492787, 136494248, 136496877. Alternatively: ATP + Xanthosine 5'-phosphate + L-Glutamine + H2O <=> AMP + Diphosphate + GMP + L-Glutamate (R01231, EC 6.3.5.2). Catalysed by GMP synthase (glutamine-hydrolysing): 136492787, 136494248, 136496877.
3) GMP <=> GDP. ATP + GMP <=> ADP + GDP (R00332, EC 2.7.4.8). Catalysed by guanylate kinase: 136499891, 136500024, 136508164, 136508897, 136540008.
4) GDP <=> GTP. ATP + GDP <=> ADP + GTP (R00330, EC 2.7.4.6). Catalysed by nucleoside-diphosphate kinase: 136504557, 136504847, 136505514, 136505538, 136505566, 136508023, 136508160, 136512185, 136533756, 136533761, 136540261.

Pyrimidine ribonucleotide biosynthesis, UMP => UDP/UTP,CDP/CTP (module M00052, complete in this genome)
1) UMP <=> UDP. ATP + UMP <=> ADP + UDP (R00158, EC 2.7.4.14, 2.7.4.22). Catalysed by uridylate kinase: 136459975; UMP-CMP kinase: 136467864, 136475021, 136492956, 136496518, 136500582, 136500605, 136522223, 136530797.
2) UDP <=> UTP. ATP + UDP <=> ADP + UTP (R00156, EC 2.7.4.6). Catalysed by nucleoside-diphosphate kinase: 136504557, 136504847, 136505514, 136505538, 136505566, 136508023, 136508160, 136512185, 136533756, 136533761, 136540261.
3) UTP => CTP. ATP + UTP + Ammonia <=> ADP + Orthophosphate + CTP (R00571, EC 6.3.4.2). Catalysed by CTP synthase: 136450108, 136450235, 136451378, 136452405, 136461561, 136483286, 136483482, 136502522, 136504347, 136509590, 136511432, 136511622, 136514967, 136516324, 136533010, 136535972. Alternatively: ATP + UTP + L-Glutamine + H2O <=> ADP + Orthophosphate + CTP + L-Glutamate (R00573, EC 6.3.4.2). Catalysed by CTP synthase: 136450108, 136450235, 136451378, 136452405, 136461561, 136483286, 136483482, 136502522, 136504347, 136509590, 136511432, 136511622, 136514967, 136516324, 136533010, 136535972.
4) CTP <=> CDP. ATP + CDP <=> ADP + CTP (R00570, EC 2.7.4.6). Catalysed by nucleoside-diphosphate kinase: 136504557, 136504847, 136505514, 136505538, 136505566, 136508023, 136508160, 136512185, 136533756, 136533761, 136540261.

Adenine ribonucleotide biosynthesis, IMP => ADP,ATP (module M00049, complete in this genome)
1) IMP => N6-(1,2-Dicarboxyethyl)-AMP. GTP + IMP + L-Aspartate <=> GDP + Orthophosphate + N6-(1,2-Dicarboxyethyl)-AMP (R01135, EC 6.3.4.4). Catalysed by adenylosuccinate synthase: 136472291, 136474200, 136505984, 136506211, 136538400, 136540565, 136540568.
2) N6-(1,2-Dicarboxyethyl)-AMP => AMP. N6-(1,2-Dicarboxyethyl)-AMP <=> Fumarate + AMP (R01083, EC 4.3.2.2). Catalysed by adenylosuccinate lyase: 136474772, 136474831, 136540056, 136546050.
3) AMP <=> ADP. ATP + AMP <=> 2 ADP (R00127, EC 2.7.4.3). Catalysed by adenylate kinase: 136449861, 136454901, 136458578, 136472485, 136472486, 136472527, 136476583, 136476677, 136492739, 136494030, 136496843, 136498946, 136500919, 136504407, 136504572, 136508330, 136530836, 136535753, 136540707; adenylate kinase: 136545717, 136551352.
4) ADP <=> ATP. ATP + NDP <=> ADP + Nucleoside triphosphate (R00331, EC 2.7.4.6). Catalysed by nucleoside-diphosphate kinase: 136504557, 136504847, 136505514, 136505538, 136505566, 136508023, 136508160, 136512185, 136533756, 136533761, 136540261.

Adenine ribonucleotide degradation, AMP => Urate (module M00958, partly present)
1) AMP => IMP. AMP + H2O <=> IMP + Ammonia (R00181, EC 3.5.4.6). Catalysed by AMP deaminase: 136518356, 136547539, 136550630.
2) IMP => Inosine. IMP + H2O <=> Inosine + Orthophosphate (R01126, EC 3.1.3.5). Catalysed by 5'/3'-nucleotidase: 136452778, 136452820, 136456445, 136549530.
3) From the substrate of step 1: AMP => Adenosine. AMP + H2O <=> Adenosine + Orthophosphate (R00183, EC 3.1.3.5). Catalysed by 5'/3'-nucleotidase: 136452778, 136452820, 136456445, 136549530.
4) Adenosine => Inosine. Reaction R01560. No gene is listed for this step.
5) Inosine <=> Hypoxanthine. Reaction R01863. No gene is listed for this step.
6) Hypoxanthine => Xanthine. Hypoxanthine + NAD+ + H2O <=> Xanthine + NADH + H+ (R01768, EC 1.17.1.4). Catalysed by xanthine dehydrogenase/oxidase: 136529117, 136541874. Alternatively: Hypoxanthine + Oxygen + H2O <=> Xanthine + Hydrogen peroxide (R01769, EC 1.17.3.2). Catalysed by xanthine dehydrogenase/oxidase: 136529117, 136541874.
7) Xanthine => Urate. Xanthine + NAD+ + H2O <=> Urate + NADH + H+ (R02103, EC 1.17.1.4). Catalysed by xanthine dehydrogenase/oxidase: 136529117, 136541874. Alternatively: Xanthine + H2O + Oxygen <=> Urate + Hydrogen peroxide (R02107, EC 1.17.3.2). Catalysed by xanthine dehydrogenase/oxidase: 136529117, 136541874.

Further reactions
* GMP => Guanosine. GMP + H2O <=> Guanosine + Orthophosphate (R01227, EC 3.1.3.5). Catalysed by 5'/3'-nucleotidase: 136452778, 136452820, 136456445, 136549530.
* ADP => AMP. ADP + H2O <=> AMP + Orthophosphate (R00122, EC 3.6.1.5). Catalysed by apyrase: 136477161, 136498297, 136500663, 136539787; apyrase: 136479666, 136481738, 136481777, 136505279, 136508229, 136508307, 136532054, 136545381, 136547503, 136552936.
* Adenine <=> AMP. AMP + Diphosphate <=> Adenine + 5-Phospho-alpha-D-ribose 1-diphosphate (R00190, EC 2.4.2.7). Catalysed by adenine phosphoribosyltransferase: 136463789, 136463794, 136474226, 136474303, 136497566, 136507906, 136507908, 136530877.
* Hypoxanthine => IMP. IMP + Diphosphate <=> Hypoxanthine + 5-Phospho-alpha-D-ribose 1-diphosphate (R01132, EC 2.4.2.8). Catalysed by hypoxanthine phosphoribosyltransferase: 136511664.
* GDP => GMP. GDP + H2O <=> GMP + Orthophosphate (R00328, EC 3.6.1.5). Catalysed by apyrase: 136477161, 136498297, 136500663, 136539787; apyrase: 136479666, 136481738, 136481777, 136505279, 136508229, 136508307, 136532054, 136545381, 136547503, 136552936.
* dGMP => Deoxyguanosine. dGMP + H2O <=> Deoxyguanosine + Orthophosphate (R01968, EC 3.1.3.5, 3.1.3.89). Catalysed by 5'/3'-nucleotidase: 136452778, 136452820, 136456445, 136549530; 5'-deoxynucleotidase: 136458586, 136462820, 136462868, 136471273.
* Guanine => GMP. GMP + Diphosphate <=> Guanine + 5-Phospho-alpha-D-ribose 1-diphosphate (R01229, EC 2.4.2.8). Catalysed by hypoxanthine phosphoribosyltransferase: 136511664.
* dGMP <=> dGDP. ATP + dGMP <=> ADP + dGDP (R02090, EC 2.7.4.8). Catalysed by guanylate kinase: 136499891, 136500024, 136508164, 136508897, 136540008.
* CDP => CMP. CDP + H2O <=> CMP + Orthophosphate (R00514, EC 3.6.1.5). Catalysed by apyrase: 136477161, 136498297, 136500663, 136539787; apyrase: 136479666, 136481738, 136481777, 136505279, 136508229, 136508307, 136532054, 136545381, 136547503, 136552936.
* Uracil => UMP. UMP + Diphosphate <=> Uracil + 5-Phospho-alpha-D-ribose 1-diphosphate (R00966, EC 2.4.2.9). Catalysed by uracil phosphoribosyltransferase: 136494035, 136498313, 136513027, 136513066, 136530391, 136531384, 136531386, 136532013, 136534328.
* UMP => Uridine. UMP + H2O <=> Uridine + Orthophosphate (R00963, EC 3.1.3.5). Catalysed by 5'/3'-nucleotidase: 136452778, 136452820, 136456445, 136549530.
* Uridine => UMP. ATP + Uridine <=> ADP + UMP (R00964, EC 2.7.1.48). Catalysed by uridine kinase: 136455931, 136460489, 136466447, 136467594, 136531500, 136542129, 136549987.
* Uridine => UMP. GTP + Uridine <=> GDP + UMP (R00968, EC 2.7.1.48). Catalysed by uridine kinase: 136455931, 136460489, 136466447, 136467594, 136531500, 136542129, 136549987.
* Uridine => Uracil. Uridine + H2O <=> Uracil + D-Ribose (R01080, EC 3.2.2.3). Catalysed by uridine nucleosidase: 136451833, 136457964, 136472994, 136473047, 136500379, 136551467.
* CMP => Cytidine. CMP + H2O <=> Cytidine + Orthophosphate (R00511, EC 3.1.3.5, 3.1.3.91). Catalysed by 5'/3'-nucleotidase: 136452778, 136452820, 136456445, 136549530; 7-methylguanosine nucleotidase: 136470837, 136538555, 136538557.
* Cytidine => CMP. ATP + Cytidine <=> ADP + CMP (R00513, EC 2.7.1.48). Catalysed by uridine kinase: 136455931, 136460489, 136466447, 136467594, 136531500, 136542129, 136549987.
* CMP <=> CDP. ATP + CMP <=> ADP + CDP (R00512, EC 2.7.4.14). Catalysed by UMP-CMP kinase: 136467864, 136475021, 136492956, 136496518, 136500582, 136500605, 136522223, 136530797.
* Cytidine => CMP. GTP + Cytidine <=> GDP + CMP (R00517, EC 2.7.1.48). Catalysed by uridine kinase: 136455931, 136460489, 136466447, 136467594, 136531500, 136542129, 136549987.
* Cytidine => Uridine. Cytidine + H2O <=> Uridine + Ammonia (R01878, EC 3.5.4.5). Catalysed by cytidine deaminase: 136450337, 136452811, 136456451.
* dCTP => dCMP. dCTP + H2O <=> dCMP + Diphosphate (R01668, EC 3.6.1.12). Catalysed by dCTP diphosphatase: 136463339, 136463342, 136473622, 136493302, 136495950, 136496582.
* dCMP => dUMP. dCMP + H2O <=> dUMP + Ammonia (R01663, EC 3.5.4.12). Catalysed by dCMP deaminase: 136453048, 136453306, 136459080.
* dUMP => dUDP. ATP + dUMP <=> ADP + dUDP (R02098, EC 2.7.4.9). Catalysed by dTMP kinase: 136547335, 136547353, 136552810.
* dUMP => Deoxyuridine. dUMP + H2O <=> Deoxyuridine + Orthophosphate (R02102, EC 3.1.3.5, 3.1.3.89). Catalysed by 5'/3'-nucleotidase: 136452778, 136452820, 136456445, 136549530; 5'-deoxynucleotidase: 136458586, 136462820, 136462868, 136471273.
* Deoxyuridine => dUMP. ATP + Deoxyuridine <=> ADP + dUMP (R02099, EC 2.7.1.21). Catalysed by thymidine kinase: 136539498, 136539565.
* dCMP => Deoxycytidine. dCMP + H2O <=> Deoxycytidine + Orthophosphate (R01664, EC 3.1.3.5, 3.1.3.89). Catalysed by 5'/3'-nucleotidase: 136452778, 136452820, 136456445, 136549530; 5'-deoxynucleotidase: 136458586, 136462820, 136462868, 136471273.
* dCMP <=> dCDP. ATP + dCMP <=> ADP + dCDP (R01665, EC 2.7.4.14). Catalysed by UMP-CMP kinase: 136467864, 136475021, 136492956, 136496518, 136500582, 136500605, 136522223, 136530797.
* Deoxycytidine => Deoxyuridine. Deoxycytidine + H2O <=> Deoxyuridine + Ammonia (R02485, EC 3.5.4.5). Catalysed by cytidine deaminase: 136450337, 136452811, 136456451.
* dTMP => Thymidine. dTMP + H2O <=> Thymidine + Orthophosphate (R01569, EC 3.1.3.5, 3.1.3.89). Catalysed by 5'/3'-nucleotidase: 136452778, 136452820, 136456445, 136549530; 5'-deoxynucleotidase: 136458586, 136462820, 136462868, 136471273.
* Thymidine => dTMP. ATP + Thymidine <=> ADP + dTMP (R01567, EC 2.7.1.21). Catalysed by thymidine kinase: 136539498, 136539565.
* dTDP => dTMP. dTDP + H2O <=> dTMP + Orthophosphate (R02092, EC 3.6.1.5). Catalysed by apyrase: 136477161, 136498297, 136500663, 136539787; apyrase: 136479666, 136481738, 136481777, 136505279, 136508229, 136508307, 136532054, 136545381, 136547503, 136552936.
* dTTP => dTDP. dTTP + H2O <=> dTDP + Orthophosphate (R02095, EC 3.6.1.5). Catalysed by apyrase: 136477161, 136498297, 136500663, 136539787; apyrase: 136479666, 136481738, 136481777, 136505279, 136508229, 136508307, 136532054, 136545381, 136547503, 136552936.
* dTTP => dTMP. dTTP + H2O <=> dTMP + Diphosphate (R11323, EC 3.6.1.9). Catalysed by ectonucleotide pyrophosphatase/phosphodiesterase family member 1/3: 136451442.
* Adenosine <=> AMP. ATP + Adenosine <=> ADP + AMP (R00185, EC 2.7.1.20). Catalysed by adenosine kinase: 136467345, 136477724, 136493237, 136493287, 136493289.
* Xanthine => Xanthosine 5'-phosphate. Xanthosine 5'-phosphate + Diphosphate <=> Xanthine + 5-Phospho-alpha-D-ribose 1-diphosphate (R02142, EC 2.4.2.8). Catalysed by hypoxanthine phosphoribosyltransferase: 136511664.
* Xanthosine 5'-phosphate => Xanthosine. Xanthosine 5'-phosphate + H2O <=> Xanthosine + Orthophosphate (R02719, EC 3.1.3.5). Catalysed by 5'/3'-nucleotidase: 136452778, 136452820, 136456445, 136549530.
* ATP => ADP. ATP + H2O <=> ADP + Orthophosphate (R00086, EC 3.6.1.5). Catalysed by apyrase: 136477161, 136498297, 136500663, 136539787; apyrase: 136479666, 136481738, 136481777, 136505279, 136508229, 136508307, 136532054, 136545381, 136547503, 136552936.
* ATP => AMP. ATP + H2O <=> AMP + Diphosphate (R00087, EC 3.6.1.9). Catalysed by ectonucleotide pyrophosphatase/phosphodiesterase family member 1/3: 136451442.
* GTP => GDP. GTP + H2O <=> GDP + Orthophosphate (R00335, EC 3.6.1.5). Catalysed by apyrase: 136477161, 136498297, 136500663, 136539787; apyrase: 136479666, 136481738, 136481777, 136505279, 136508229, 136508307, 136532054, 136545381, 136547503, 136552936.
* GTP => GMP. GTP + H2O <=> GMP + Diphosphate (R00426, EC 3.6.1.9). Catalysed by ectonucleotide pyrophosphatase/phosphodiesterase family member 1/3: 136451442.
* UTP => UDP. UTP + H2O <=> UDP + Orthophosphate (R00159, EC 3.6.1.5). Catalysed by apyrase: 136477161, 136498297, 136500663, 136539787; apyrase: 136479666, 136481738, 136481777, 136505279, 136508229, 136508307, 136532054, 136545381, 136547503, 136552936.
* UTP => UMP. UTP + H2O <=> UMP + Diphosphate (R00662, EC 3.6.1.9). Catalysed by ectonucleotide pyrophosphatase/phosphodiesterase family member 1/3: 136451442.
* CTP => CMP. CTP + H2O <=> CMP + Diphosphate (R00515, EC 3.6.1.9). Catalysed by ectonucleotide pyrophosphatase/phosphodiesterase family member 1/3: 136451442.
* CTP => CDP. CTP + H2O <=> CDP + Orthophosphate (R00569, EC 3.6.1.5). Catalysed by apyrase: 136477161, 136498297, 136500663, 136539787; apyrase: 136479666, 136481738, 136481777, 136505279, 136508229, 136508307, 136532054, 136545381, 136547503, 136552936.
* XTP => Xanthosine 5'-phosphate. XTP + H2O <=> Xanthosine 5'-phosphate + Diphosphate (R02720, EC 3.6.1.66). Catalysed by XTP/dITP diphosphohydrolase: 136488089, 136538337, 136538997.
* dIDP <=> dITP. ATP + dIDP <=> ADP + dITP (R03530, EC 2.7.4.6). Catalysed by nucleoside-diphosphate kinase: 136504557, 136504847, 136505514, 136505538, 136505566, 136508023, 136508160, 136512185, 136533756, 136533761, 136540261.
* dITP => 2'-Deoxyinosine 5'-phosphate. dITP + H2O <=> 2'-Deoxyinosine 5'-phosphate + Diphosphate (R03531, EC 3.6.1.66). Catalysed by XTP/dITP diphosphohydrolase: 136488089, 136538337, 136538997.
* 2'-Deoxyinosine 5'-phosphate => Deoxyinosine. 2'-Deoxyinosine 5'-phosphate + H2O <=> Deoxyinosine + Orthophosphate (R12958, EC 3.1.3.5, 3.1.3.89). Catalysed by 5'/3'-nucleotidase: 136452778, 136452820, 136456445, 136549530; 5'-deoxynucleotidase: 136458586, 136462820, 136462868, 136471273.
* ITP => IDP. ITP + H2O <=> IDP + Orthophosphate (R00719, EC 3.6.1.5). Catalysed by apyrase: 136477161, 136498297, 136500663, 136539787; apyrase: 136479666, 136481738, 136481777, 136505279, 136508229, 136508307, 136532054, 136545381, 136547503, 136552936.
* IDP <=> ITP. ATP + IDP <=> ADP + ITP (R00722, EC 2.7.4.6). Catalysed by nucleoside-diphosphate kinase: 136504557, 136504847, 136505514, 136505538, 136505566, 136508023, 136508160, 136512185, 136533756, 136533761, 136540261.
* IDP => IMP. IDP + H2O <=> IMP + Orthophosphate (R00961, EC 3.6.1.5). Catalysed by apyrase: 136477161, 136498297, 136500663, 136539787; apyrase: 136479666, 136481738, 136481777, 136505279, 136508229, 136508307, 136532054, 136545381, 136547503, 136552936.
* dAMP <=> dADP. ATP + dAMP <=> ADP + dADP (R01547, EC 2.7.4.3). Catalysed by adenylate kinase: 136449861, 136454901, 136458578, 136472485, 136472486, 136472527, 136476583, 136476677, 136492739, 136494030, 136496843, 136498946, 136500919, 136504407, 136504572, 136508330, 136530836, 136535753, 136540707; adenylate kinase: 136545717, 136551352.
* dAMP => Deoxyadenosine. dAMP + H2O <=> Deoxyadenosine + Orthophosphate (R02088, EC 3.1.3.5, 3.1.3.89). Catalysed by 5'/3'-nucleotidase: 136452778, 136452820, 136456445, 136549530; 5'-deoxynucleotidase: 136458586, 136462820, 136462868, 136471273.

Modules complete in this genome
* Adenine ribonucleotide biosynthesis, IMP => ADP,ATP (M00049)
* Guanine ribonucleotide biosynthesis, IMP => GDP,GTP (M00050)
* Pyrimidine ribonucleotide biosynthesis, UMP => UDP/UTP,CDP/CTP (M00052)
* Deoxyribonucleotide biosynthesis, ADP/GDP/CDP/UDP => dATP/dGTP/dCTP/dUTP (M00053)
* Pyrimidine deoxyribonucleotide biosynthesis, UDP => dTTP (M00938)
